Purine synthesis in Yersinia kristensenii ATCC 33638
Subsystem of AGORA2 Yersinia kristensenii ATCC 33638, a genome-scale metabolic model of Yersinia kristensenii ATCC 33638, version 2.01. It holds 13 reactions and 13 genes.

1. adenylsuccinate lyase, EC 4.3.2.2
   N6-(1,2-Dicarboxyethyl)-AMP <=> AMP + Fumarate  (cytosol)
   Genes: 527012.3.peg.1255

2. adenylosuccinate lyase, EC 4.3.2.2
   (S)-2-[5-Amino-1-(5-phospho-D-ribosyl)imidazole-4-carboxamido]succinate <=> 5-Amino-1-(5-Phospho-D-ribosyl)imidazole-4-carboxamide + Fumarate  (cytosol)
   Genes: 527012.3.peg.1255

3. Phosphoribosylaminoimidazolecarboxamide Formyltransferase, EC 2.1.2.3
   10-Formyltetrahydrofolate + 5-Amino-1-(5-Phospho-D-ribosyl)imidazole-4-carboxamide <=> 5-Formamido-1-(5-phospho-D-ribosyl)imidazole-4-carboxamide + 5,6,7,8-Tetrahydrofolate  (cytosol)
   Genes: 527012.3.4664_12.peg

4. IMP Cyclohydrolase, EC 2.1.2.3, 3.5.4.10
   H2O + IMP <=> 5-Formamido-1-(5-phospho-D-ribosyl)imidazole-4-carboxamide  (cytosol)
   Genes: 527012.3.4664_12.peg

5. Glutamine Phosphoribosyldiphosphate Amidotransferase, EC 2.4.2.14
   L-glutamine + H2O + 5-Phospho-alpha-D-ribose 1-diphosphate => L-glutamate + Diphosphate + 5-Phospho-beta-D-ribosylamine  (cytosol)
   Genes: 527012.3.2978.peg

6. phosphoribosylglycinamide synthetase, EC 6.3.4.13
   ATP + Glycine + 5-Phospho-beta-D-ribosylamine => ADP + N1-(5-Phospho-D-ribosyl)glycinamide + H+ + phosphate  (cytosol)
   Genes: 527012.3.4663.peg

7. phosphoribosylglycinamide formyltransferase, irreversible, EC 2.1.2.2
   10-Formyltetrahydrofolate + N1-(5-Phospho-D-ribosyl)glycinamide => N2-Formyl-N1-(5-phospho-D-ribosyl)glycinamide + H+ + 5,6,7,8-Tetrahydrofolate  (cytosol)
   Genes: 527012.3.1327_4.peg or 527012.3.2666_3.peg

8. Phosphoribosylformylglycinamidine Synthase, EC 6.3.5.3
   ATP + N2-Formyl-N1-(5-phospho-D-ribosyl)glycinamide + L-glutamine + H2O => ADP + 2-(Formamido)-N1-(5-phospho-D-ribosyl)acetamidine + L-glutamate + H+ + phosphate  (cytosol)
   Genes: 527012.3.1856_5_6.peg or 527012.3.1856_5_6.peg

9. phosphoribosylaminoimidazole synthase, EC 6.3.3.1
   ATP + 2-(Formamido)-N1-(5-phospho-D-ribosyl)acetamidine => ADP + 5-amino-1-(5-phospho-D-ribosyl)imidazole + 2 H+ + phosphate  (cytosol)
   Genes: 527012.3.2667_8.peg

10. Phosphoribosylaminoimidazole carboxylase, EC 4.1.1.21
   5-amino-1-(5-phospho-D-ribosyl)imidazole + ATP + Bicarbonate => 5-amino-1-(5-phospho-D-ribosyl)imidazole-4-carboxylate + ADP + H+ + phosphate  (cytosol)
   Genes: 527012.3.1961_22.peg or 527012.3.1962_9.peg

11. phosphoribosylaminoimidazolesuccinocarboxamide synthase, EC 6.3.2.6
   5-amino-1-(5-phospho-D-ribosyl)imidazole-4-carboxylate + L-aspartate + ATP => (S)-2-[5-Amino-1-(5-phospho-D-ribosyl)imidazole-4-carboxamido]succinate + ADP + H+ + phosphate  (cytosol)
   Genes: 527012.3.4616_10.peg

12. GAR transformylase-T, EC 2.1.2.-
   ATP + Formate + N1-(5-Phospho-D-ribosyl)glycinamide => ADP + N2-Formyl-N1-(5-phospho-D-ribosyl)glycinamide + H+ + phosphate  (cytosol)
   Genes: g.2094.peg.865

13. Insosine Kinase, EC 2.7.1.73
   ATP + Inosine => ADP + H+ + IMP  (cytosol)
   Genes: g.2094.peg.1817

Genes: 527012.3.peg.1255, 527012.3.4664_12.peg, 527012.3.1961_22.peg, 527012.3.1962_9.peg, 527012.3.1327_4.peg, 527012.3.2666_3.peg, g.2094.peg.865, 527012.3.2978.peg, g.2094.peg.1817, 527012.3.4663.peg, 527012.3.2667_8.peg, 527012.3.4616_10.peg, 527012.3.1856_5_6.peg